One subsystem of 1401064.3 (emmamglass/ProbioticsAndWomensHealth), a genome-scale metabolic model of Corynebacterium tuscaniense DNF00037: 7 reactions and 7 genes.
The model file names no subsystems; reactions are grouped by the subsystem or pathway that their identifiers have in BiGG, VMH, KEGG or MetaCyc, so a group may be only a fragment of its pathway.
Identifiers like csp:WM42_1701 are KEGG genes, often of other species, which seem to stand in for this genome's matching genes.

- Glycerone-phosphate + Glyceraldehyde3-phosphate <-> D-fructose-1,6-bisphosphate in the cytosol. Fructose-Bisphosphate Aldolase, Putative (EC 4.1.2.13), encoded by csp:WM42_1701.
- D-fructose-6-phosphate + ATP <-> D-fructose-1,6-bisphosphate + ADP + H+ in the cytosol. Phosphofructokinase (EC 2.7.1.11), encoded by cuv:CUREI_05235.
- H2O + D-fructose-1,6-bisphosphate <-> Phosphate + D-fructose-6-phosphate in the cytosol. Fructose-1,6-Bisphosphatase, Putative / D-Fructose-1,6-Bisphosphate 1-Phosphohydrolase, Putative / Fbpase, Putative (EC 3.1.3.11), encoded by cuv:CUREI_04255.
- H4MPT + L-Serine <-> H2O + Glycine + 5,10-Methylenetetrahydromethanopterin in the cytosol. 5,10-methylenetetrahydromethanopterin:glycine hydroxymethyltransferase (EC 2.1.2.-, 2.1.2.1), encoded by car:cauri_0929.
- Reduced coenzyme F420 + 5,10-Methylenetetrahydromethanopterin <-> Coenzyme F420 + 5-Methyl-H4MPT + H+ in the cytosol. 5,10-Methylenetetrahydromethanopterin:coenzyme-F420 oxidoreductase (EC 1.5.98.2, 1.5.99.11), encoded by sti:Sthe_2316.
- CoM-S-S-CoB + Dihydromethanophenazine <-> HTP + Methanophenazine + CoM in the cytosol. Coenzyme B:coenzyme M:methanophenazine oxidoreductase (EC 1.8.98.1), encoded by mmh:Mmah_0921.
- CO2 + 3 H+ + Reducedferredoxin <-> CO + H2O + Oxidizedferredoxin in the cytosol. carbon-monoxide,water:ferredoxin oxidoreductase (EC 1.2.7.4), encoded by tki:TKV_c20110.

Genes: cuv:CUREI_05235, sti:Sthe_2316, csp:WM42_1701, cuv:CUREI_04255, car:cauri_0929, mmh:Mmah_0921, tki:TKV_c20110

Subsystem: Methane metabolism